# Cardiolipin Biosynthesis CL(20:5(5Z,8Z,11Z,14Z,17Z)/18:1(9Z)/22:6(4Z,7Z,10Z,13Z,16Z,19Z)/18:2(9Z,12Z)) (SMP0700477)

Organism: Rattus norvegicus
Category: Metabolite Pathway / Metabolic

## Summary
Cardiolipin (CL) is an important component of the inner mitochondrial membrane where it constitutes about 20% of the total lipid composition. It is essential for the optimal function of numerous enzymes that are involved in mitochondrial energy metabolism (Wikipedia). Cardiolipin biosynthesis occurs mainly in the mitochondria, but there also exists an alternative synthesis route for CDP-diacylglycerol that takes place in the endoplasmic reticulum. This second route may supplement this pathway. All membrane-localized enzymes are coloured dark green in the image. First, dihydroxyacetone phosphate (or glycerone phosphate) from glycolysis is used by the cytosolic enzyme glycerol-3-phosphate dehydrogenase [NAD(+)] to synthesize sn-glycerol 3-phosphate. Second, the mitochondrial outer membrane enzyme glycerol-3-phosphate acyltransferase esterifies an acyl-group to the sn-1 position of sn-glycerol 3-phosphate to form 1-acyl-sn-glycerol 3-phosphate (lysophosphatidic acid or LPA). Third, the enzyme 1-acyl-sn-glycerol-3-phosphate acyltransferase converts LPA into phosphatidic acid (PA or 1,2-diacyl-sn-glycerol 3-phosphate) by esterifying an acyl-group to the sn-2 position of the glycerol backbone. PA is then transferred to the inner mitochondrial membrane to continue cardiolipin synthesis. Fourth, magnesium-dependent phosphatidate cytidylyltransferase catalyzes the conversion of PA into CDP-diacylglycerol. Fifth, CDP-diacylglycerol--glycerol-3-phosphate 3-phosphatidyltransferase synthesizes phosphatidylglycerophosphate (PGP). Sixth, phosphatidylglycerophosphatase and protein-tyrosine phosphatase dephosphorylates PGP to form phosphatidylglycerol (PG). Last, cardiolipin synthase catalyzes the synthesis of cardiolipin by transferring a phosphatidyl group from a second CDP-diacylglycerol to PG. It requires a divalent metal cation cofactor.

## References
PMID 15057822, PMID 22673903, PMID 15489334, PMID 15632090